Valine, leucine and isoleucine biosynthesis in an organism or community that the file does not name
Subsystem of S12_minglc_871_04-11-2021 (andreas-wagner-uzh/community-assembly-2022), a genome-scale metabolic model of an organism or community that the file does not name. It holds 3 reactions.
The model file names no subsystems; reactions are grouped by the subsystem or pathway that their identifiers have in BiGG, VMH, KEGG or MetaCyc, so a group may be only a fragment of its pathway.

1. (R)-2,3-Dihydroxy-3-methylbutanoate:NADP+ oxidoreductase
   NADP + 23dhmb ⇌ NADPH + H+ + 2-Oxo-3-hydroxyisovalerate  (cytosol)

2. L-Isoleucine:NAD+ oxidoreductase(deaminating)
   NADH + NH3 + H+ + 3mop → H2O + NAD + L-Isoleucine  (cytosol)

3. rxn05109
   H2O + Pyruvate + Acetyl-CoA → CoA + D-Citramalate  (cytosol)